A KEGG organism pathway
Organism: Mycobacterium vicinigordonae (Prokaryotes > Bacteria > Actinomycetota > Mycobacterium) (part 1 of 9)
Genes are placed on KEGG's reference pathway by orthology. The organism may not use every step.

[Reaction sequence 1]
1) Acetyl-[acyl-carrier protein] + Malonyl-[acyl-carrier protein] <=> Acetoacetyl-[acp]. Acetyl-[acyl-carrier protein] + Malonyl-[acyl-carrier protein] <=> Acetoacetyl-[acp] + CO2 + Acyl-carrier protein (R04355, EC 2.3.1.-). Catalysed by fatty acid synthase, bacteria type: H0P51_19580.
2) Acetoacetyl-[acp] <=> (3R)-3-Hydroxybutanoyl-[acyl-carrier protein]. (3R)-3-Hydroxybutanoyl-[acyl-carrier protein] + NADP+ <=> Acetoacetyl-[acp] + NADPH + H+ (R04533, EC 1.1.1.100, 2.3.1.-). Catalysed by 3-oxoacyl-[acyl-carrier protein] reductase: H0P51_01300, H0P51_01585, H0P51_02860, H0P51_06555, H0P51_08165, H0P51_08590, H0P51_08615, H0P51_13775, H0P51_16360, H0P51_17880, fabG (H0P51_20185), H0P51_24380; fatty acid synthase, bacteria type: H0P51_19580.
3) (3R)-3-Hydroxybutanoyl-[acyl-carrier protein] <=> But-2-enoyl-[acyl-carrier protein]. (3R)-3-Hydroxybutanoyl-[acyl-carrier protein] <=> But-2-enoyl-[acyl-carrier protein] + H2O (R04428, EC 2.3.1.-). Catalysed by fatty acid synthase, bacteria type: H0P51_19580.
4) But-2-enoyl-[acyl-carrier protein] <=> Butyryl-[acp]. Butyryl-[acp] + NAD+ <=> But-2-enoyl-[acyl-carrier protein] + NADH + H+ (R04429, EC 1.3.1.9, 2.3.1.-). Catalysed by enoyl-[acyl-carrier protein] reductase II: H0P51_15425; fatty acid synthase, bacteria type: H0P51_19580.
5) Butyryl-[acp] + Malonyl-[acyl-carrier protein] <=> 3-Oxohexanoyl-[acp]. Butyryl-[acp] + Malonyl-[acyl-carrier protein] <=> 3-Oxohexanoyl-[acp] + CO2 + Acyl-carrier protein (R04952, EC 2.3.1.-). Catalysed by fatty acid synthase, bacteria type: H0P51_19580.
6) 3-Oxohexanoyl-[acp] <=> (3R)-3-Hydroxyhexanoyl-[acyl-carrier protein]. (3R)-3-Hydroxyhexanoyl-[acyl-carrier protein] + NADP+ <=> 3-Oxohexanoyl-[acp] + NADPH + H+ (R04953, EC 1.1.1.100, 2.3.1.-). Catalysed by 3-oxoacyl-[acyl-carrier protein] reductase: H0P51_01300, H0P51_01585, H0P51_02860, H0P51_06555, H0P51_08165, H0P51_08590, H0P51_08615, H0P51_13775, H0P51_16360, H0P51_17880, fabG, H0P51_24380; fatty acid synthase, bacteria type: H0P51_19580.
7) (3R)-3-Hydroxyhexanoyl-[acyl-carrier protein] <=> trans-Hex-2-enoyl-[acp]. (3R)-3-Hydroxyhexanoyl-[acyl-carrier protein] <=> trans-Hex-2-enoyl-[acp] + H2O (R04954, EC 2.3.1.-). Catalysed by fatty acid synthase, bacteria type: H0P51_19580.
8) trans-Hex-2-enoyl-[acp] <=> Hexanoyl-[acp]. Hexanoyl-[acp] + NAD+ <=> trans-Hex-2-enoyl-[acp] + NADH + H+ (R04955, EC 1.3.1.9, 2.3.1.-). Catalysed by enoyl-[acyl-carrier protein] reductase II: H0P51_15425; fatty acid synthase, bacteria type: H0P51_19580.
9) Hexanoyl-[acp] + Malonyl-[acyl-carrier protein] <=> 3-Oxooctanoyl-[acp]. Hexanoyl-[acp] + Malonyl-[acyl-carrier protein] <=> 3-Oxooctanoyl-[acp] + CO2 + Acyl-carrier protein (R04957, EC 2.3.1.-). Catalysed by fatty acid synthase, bacteria type: H0P51_19580.
10) 3-Oxooctanoyl-[acp] <=> (3R)-3-Hydroxyoctanoyl-[acyl-carrier protein]. (3R)-3-Hydroxyoctanoyl-[acyl-carrier protein] + NADP+ <=> 3-Oxooctanoyl-[acp] + NADPH + H+ (R04536, EC 1.1.1.100, 2.3.1.-). Catalysed by 3-oxoacyl-[acyl-carrier protein] reductase: H0P51_01300, H0P51_01585, H0P51_02860, H0P51_06555, H0P51_08165, H0P51_08590, H0P51_08615, H0P51_13775, H0P51_16360, H0P51_17880, fabG, H0P51_24380; fatty acid synthase, bacteria type: H0P51_19580.
11) (3R)-3-Hydroxyoctanoyl-[acyl-carrier protein] <=> trans-Oct-2-enoyl-[acp]. (3R)-3-Hydroxyoctanoyl-[acyl-carrier protein] <=> trans-Oct-2-enoyl-[acp] + H2O (R04537, EC 2.3.1.-). Catalysed by fatty acid synthase, bacteria type: H0P51_19580.
12) trans-Oct-2-enoyl-[acp] <=> Octanoyl-[acp]. Octanoyl-[acp] + NAD+ <=> trans-Oct-2-enoyl-[acp] + NADH + H+ (R04958, EC 1.3.1.9, 2.3.1.-). Catalysed by enoyl-[acyl-carrier protein] reductase II: H0P51_15425; fatty acid synthase, bacteria type: H0P51_19580.
13) Octanoyl-[acp] + Malonyl-[acyl-carrier protein] <=> 3-Oxodecanoyl-[acp]. Octanoyl-[acp] + Malonyl-[acyl-carrier protein] <=> 3-Oxodecanoyl-[acp] + CO2 + Acyl-carrier protein (R04960, EC 2.3.1.-). Catalysed by fatty acid synthase, bacteria type: H0P51_19580.
14) 3-Oxodecanoyl-[acp] <=> (3R)-3-Hydroxydecanoyl-[acyl-carrier protein]. (3R)-3-Hydroxydecanoyl-[acyl-carrier protein] + NADP+ <=> 3-Oxodecanoyl-[acp] + NADPH (R04534, EC 1.1.1.100, 2.3.1.-). Catalysed by 3-oxoacyl-[acyl-carrier protein] reductase: H0P51_01300, H0P51_01585, H0P51_02860, H0P51_06555, H0P51_08165, H0P51_08590, H0P51_08615, H0P51_13775, H0P51_16360, H0P51_17880, fabG, H0P51_24380; fatty acid synthase, bacteria type: H0P51_19580.
15) (3R)-3-Hydroxydecanoyl-[acyl-carrier protein] <=> trans-Dec-2-enoyl-[acp]. (3R)-3-Hydroxydecanoyl-[acyl-carrier protein] <=> trans-Dec-2-enoyl-[acp] + H2O (R04535, EC 2.3.1.-). Catalysed by fatty acid synthase, bacteria type: H0P51_19580.
16) trans-Dec-2-enoyl-[acp] <=> Decanoyl-[acp]. Decanoyl-[acp] + NAD+ <=> trans-Dec-2-enoyl-[acp] + NADH + H+ (R04961, EC 1.3.1.9, 2.3.1.-). Catalysed by enoyl-[acyl-carrier protein] reductase II: H0P51_15425; fatty acid synthase, bacteria type: H0P51_19580.
17) Decanoyl-[acp] + Malonyl-[acyl-carrier protein] <=> 3-Oxododecanoyl-[acp]. Decanoyl-[acp] + Malonyl-[acyl-carrier protein] <=> 3-Oxododecanoyl-[acp] + CO2 + Acyl-carrier protein (R04963, EC 2.3.1.-). Catalysed by fatty acid synthase, bacteria type: H0P51_19580.
18) 3-Oxododecanoyl-[acp] <=> (3R)-3-Hydroxydodecanoyl-[acyl-carrier protein]. (3R)-3-Hydroxydodecanoyl-[acyl-carrier protein] + NADP+ <=> 3-Oxododecanoyl-[acp] + NADPH + H+ (R04964, EC 1.1.1.100, 2.3.1.-). Catalysed by 3-oxoacyl-[acyl-carrier protein] reductase: H0P51_01300, H0P51_01585, H0P51_02860, H0P51_06555, H0P51_08165, H0P51_08590, H0P51_08615, H0P51_13775, H0P51_16360, H0P51_17880, fabG, H0P51_24380; fatty acid synthase, bacteria type: H0P51_19580.
19) (3R)-3-Hydroxydodecanoyl-[acyl-carrier protein] <=> trans-Dodec-2-enoyl-[acp]. (3R)-3-Hydroxydodecanoyl-[acyl-carrier protein] <=> trans-Dodec-2-enoyl-[acp] + H2O (R04965, EC 2.3.1.-). Catalysed by fatty acid synthase, bacteria type: H0P51_19580.
20) trans-Dodec-2-enoyl-[acp] <=> Dodecanoyl-[acyl-carrier protein]. Dodecanoyl-[acyl-carrier protein] + NAD+ <=> trans-Dodec-2-enoyl-[acp] + NADH + H+ (R04724, EC 1.3.1.9, 2.3.1.-). Catalysed by enoyl-[acyl-carrier protein] reductase II: H0P51_15425; fatty acid synthase, bacteria type: H0P51_19580.
21) Dodecanoyl-[acyl-carrier protein] + Malonyl-[acyl-carrier protein] <=> 3-Oxotetradecanoyl-[acp]. Dodecanoyl-[acyl-carrier protein] + Malonyl-[acyl-carrier protein] <=> 3-Oxotetradecanoyl-[acp] + CO2 + Acyl-carrier protein (R04726, EC 2.3.1.-). Catalysed by fatty acid synthase, bacteria type: H0P51_19580.
22) 3-Oxotetradecanoyl-[acp] <=> (3R)-3-Hydroxytetradecanoyl-[acyl-carrier protein]. (3R)-3-Hydroxytetradecanoyl-[acyl-carrier protein] + NADP+ <=> 3-Oxotetradecanoyl-[acp] + NADPH + H+ (R04566, EC 1.1.1.100, 2.3.1.-). Catalysed by 3-oxoacyl-[acyl-carrier protein] reductase: H0P51_01300, H0P51_01585, H0P51_02860, H0P51_06555, H0P51_08165, H0P51_08590, H0P51_08615, H0P51_13775, H0P51_16360, H0P51_17880, fabG, H0P51_24380; fatty acid synthase, bacteria type: H0P51_19580.
23) (3R)-3-Hydroxytetradecanoyl-[acyl-carrier protein] <=> trans-Tetradec-2-enoyl-[acp]. (3R)-3-Hydroxytetradecanoyl-[acyl-carrier protein] <=> trans-Tetradec-2-enoyl-[acp] + H2O (R04568, EC 2.3.1.-). Catalysed by fatty acid synthase, bacteria type: H0P51_19580.
24) trans-Tetradec-2-enoyl-[acp] <=> Tetradecanoyl-[acp]. Tetradecanoyl-[acp] + NAD+ <=> trans-Tetradec-2-enoyl-[acp] + NADH + H+ (R04966, EC 1.3.1.9, 2.3.1.-). Catalysed by enoyl-[acyl-carrier protein] reductase II: H0P51_15425; fatty acid synthase, bacteria type: H0P51_19580.
25) Tetradecanoyl-[acp] + Malonyl-[acyl-carrier protein] <=> 3-Oxohexadecanoyl-[acp]. Tetradecanoyl-[acp] + Malonyl-[acyl-carrier protein] <=> 3-Oxohexadecanoyl-[acp] + CO2 + Acyl-carrier protein (R04968, EC 2.3.1.-). Catalysed by fatty acid synthase, bacteria type: H0P51_19580.
26) 3-Oxohexadecanoyl-[acp] <=> (3R)-3-Hydroxypalmitoyl-[acyl-carrier protein]. (3R)-3-Hydroxypalmitoyl-[acyl-carrier protein] + NADP+ <=> 3-Oxohexadecanoyl-[acp] + NADPH + H+ (R04543, EC 1.1.1.100, 2.3.1.-). Catalysed by 3-oxoacyl-[acyl-carrier protein] reductase: H0P51_01300, H0P51_01585, H0P51_02860, H0P51_06555, H0P51_08165, H0P51_08590, H0P51_08615, H0P51_13775, H0P51_16360, H0P51_17880, fabG, H0P51_24380; fatty acid synthase, bacteria type: H0P51_19580.
27) (3R)-3-Hydroxypalmitoyl-[acyl-carrier protein] <=> trans-Hexadec-2-enoyl-[acp]. (3R)-3-Hydroxypalmitoyl-[acyl-carrier protein] <=> trans-Hexadec-2-enoyl-[acp] + H2O (R04544, EC 2.3.1.-). Catalysed by fatty acid synthase, bacteria type: H0P51_19580.
28) trans-Hexadec-2-enoyl-[acp] <=> Hexadecanoyl-[acp]. Hexadecanoyl-[acp] + NAD+ <=> trans-Hexadec-2-enoyl-[acp] + NADH + H+ (R04969, EC 1.3.1.9, 2.3.1.-). Catalysed by enoyl-[acyl-carrier protein] reductase II: H0P51_15425; fatty acid synthase, bacteria type: H0P51_19580.

[Reaction sequence 2 (genes listed for only part of it)]
1) Palmitoyl-CoA <=> trans-Hexadec-2-enoyl-CoA. Palmitoyl-CoA + FAD <=> trans-Hexadec-2-enoyl-CoA + FADH2 (R01279, EC 1.3.3.6, 1.3.8.7, 1.3.8.8). Catalysed by acyl-CoA oxidase: H0P51_18255; acyl-CoA dehydrogenase: H0P51_00055, H0P51_00175, H0P51_00595, H0P51_00650, H0P51_00685, H0P51_00910, H0P51_01065, H0P51_01725, H0P51_02040, H0P51_02450, H0P51_02750, H0P51_07175, H0P51_07430, H0P51_09580, H0P51_13765, H0P51_17900, H0P51_23285, H0P51_24310, H0P51_27165; long-chain-acyl-CoA dehydrogenase: H0P51_09585, H0P51_10990.
2) trans-Hexadec-2-enoyl-CoA <=> (S)-3-Hydroxyhexadecanoyl-CoA. (S)-3-Hydroxyhexadecanoyl-CoA <=> trans-Hexadec-2-enoyl-CoA + H2O (R04738, EC 4.2.1.17). Catalysed by enoyl-CoA hydratase: H0P51_09075, H0P51_12350, H0P51_22410; 3-hydroxyacyl-CoA dehydrogenase / enoyl-CoA hydratase / 3-hydroxybutyryl-CoA epimerase: H0P51_23960.
3) (S)-3-Hydroxyhexadecanoyl-CoA <=> 3-Oxopalmitoyl-CoA. (S)-3-Hydroxyhexadecanoyl-CoA + NAD+ <=> 3-Oxopalmitoyl-CoA + NADH + H+ (R04737, EC 1.1.1.35). Catalysed by 3-hydroxyacyl-CoA dehydrogenase / enoyl-CoA hydratase / 3-hydroxybutyryl-CoA epimerase: H0P51_23960.
4) 3-Oxopalmitoyl-CoA <=> Tetradecanoyl-CoA + Acetyl-CoA. Tetradecanoyl-CoA + Acetyl-CoA <=> CoA + 3-Oxopalmitoyl-CoA (R03991, EC 2.3.1.16). Catalysed by acetyl-CoA acyltransferase: H0P51_25685, H0P51_25735, H0P51_28040, H0P51_00680, H0P51_00825, H0P51_06515, H0P51_10650, H0P51_13900, H0P51_20635, H0P51_21065, H0P51_21795, H0P51_21970, H0P51_24305, H0P51_27760.
5) Tetradecanoyl-CoA <=> trans-Tetradec-2-enoyl-CoA. Tetradecanoyl-CoA + FAD <=> trans-Tetradec-2-enoyl-CoA + FADH2 (R03990, EC 1.3.3.6, 1.3.8.7, 1.3.8.8). Catalysed by acyl-CoA oxidase: H0P51_18255; acyl-CoA dehydrogenase: H0P51_00055, H0P51_00175, H0P51_00595, H0P51_00650, H0P51_00685, H0P51_00910, H0P51_01065, H0P51_01725, H0P51_02040, H0P51_02450, H0P51_02750, H0P51_07175, H0P51_07430, H0P51_09580, H0P51_13765, H0P51_17900, H0P51_23285, H0P51_24310, H0P51_27165; long-chain-acyl-CoA dehydrogenase: H0P51_09585, H0P51_10990.
6) trans-Tetradec-2-enoyl-CoA <=> (S)-3-Hydroxytetradecanoyl-CoA. (S)-3-Hydroxytetradecanoyl-CoA <=> trans-Tetradec-2-enoyl-CoA + H2O (R04740, EC 4.2.1.17). Catalysed by enoyl-CoA hydratase: H0P51_09075, H0P51_12350, H0P51_22410; 3-hydroxyacyl-CoA dehydrogenase / enoyl-CoA hydratase / 3-hydroxybutyryl-CoA epimerase: H0P51_23960.
7) (S)-3-Hydroxytetradecanoyl-CoA <=> 3-Oxotetradecanoyl-CoA. (S)-3-Hydroxytetradecanoyl-CoA + NAD+ <=> 3-Oxotetradecanoyl-CoA + NADH (R04739, EC 1.1.1.35). Catalysed by 3-hydroxyacyl-CoA dehydrogenase / enoyl-CoA hydratase / 3-hydroxybutyryl-CoA epimerase: H0P51_23960.
8) 3-Oxotetradecanoyl-CoA <=> Lauroyl-CoA + Acetyl-CoA. Lauroyl-CoA + Acetyl-CoA <=> CoA + 3-Oxotetradecanoyl-CoA (R03858, EC 2.3.1.16). Catalysed by acetyl-CoA acyltransferase: H0P51_25685, H0P51_25735, H0P51_28040, H0P51_00680, H0P51_00825, H0P51_06515, H0P51_10650, H0P51_13900, H0P51_20635, H0P51_21065, H0P51_21795, H0P51_21970, H0P51_24305, H0P51_27760.
9) Lauroyl-CoA <=> 2-trans-Dodecenoyl-CoA. Lauroyl-CoA + FAD <=> 2-trans-Dodecenoyl-CoA + FADH2 (R03857, EC 1.3.3.6, 1.3.8.7, 1.3.8.8). Catalysed by acyl-CoA oxidase: H0P51_18255; acyl-CoA dehydrogenase: H0P51_00055, H0P51_00175, H0P51_00595, H0P51_00650, H0P51_00685, H0P51_00910, H0P51_01065, H0P51_01725, H0P51_02040, H0P51_02450, H0P51_02750, H0P51_07175, H0P51_07430, H0P51_09580, H0P51_13765, H0P51_17900, H0P51_23285, H0P51_24310, H0P51_27165; long-chain-acyl-CoA dehydrogenase: H0P51_09585, H0P51_10990.
10) 2-trans-Dodecenoyl-CoA <=> (S)-3-Hydroxydodecanoyl-CoA. (S)-3-Hydroxydodecanoyl-CoA <=> 2-trans-Dodecenoyl-CoA + H2O (R04170, EC 4.2.1.17). Catalysed by enoyl-CoA hydratase: H0P51_09075, H0P51_12350, H0P51_22410; 3-hydroxyacyl-CoA dehydrogenase / enoyl-CoA hydratase / 3-hydroxybutyryl-CoA epimerase: H0P51_23960.
11) (S)-3-Hydroxydodecanoyl-CoA <=> 3-Oxododecanoyl-CoA. (S)-3-Hydroxydodecanoyl-CoA + NAD+ <=> 3-Oxododecanoyl-CoA + NADH + H+ (R04741, EC 1.1.1.35). Catalysed by 3-hydroxyacyl-CoA dehydrogenase / enoyl-CoA hydratase / 3-hydroxybutyryl-CoA epimerase: H0P51_23960.
12) 3-Oxododecanoyl-CoA <=> Decanoyl-CoA + Acetyl-CoA. Decanoyl-CoA + Acetyl-CoA <=> CoA + 3-Oxododecanoyl-CoA (R04742, EC 2.3.1.16). Catalysed by acetyl-CoA acyltransferase: H0P51_25685, H0P51_25735, H0P51_28040, H0P51_00680, H0P51_00825, H0P51_06515, H0P51_10650, H0P51_13900, H0P51_20635, H0P51_21065, H0P51_21795, H0P51_21970, H0P51_24305, H0P51_27760.
13) Decanoyl-CoA <=> trans-Dec-2-enoyl-CoA. Decanoyl-CoA + FAD <=> trans-Dec-2-enoyl-CoA + FADH2 (R04754, EC 1.3.3.6, 1.3.8.7, 1.3.8.8). Catalysed by acyl-CoA oxidase: H0P51_18255; acyl-CoA dehydrogenase: H0P51_00055, H0P51_00175, H0P51_00595, H0P51_00650, H0P51_00685, H0P51_00910, H0P51_01065, H0P51_01725, H0P51_02040, H0P51_02450, H0P51_02750, H0P51_07175, H0P51_07430, H0P51_09580, H0P51_13765, H0P51_17900, H0P51_23285, H0P51_24310, H0P51_27165; long-chain-acyl-CoA dehydrogenase: H0P51_09585, H0P51_10990.
14) trans-Dec-2-enoyl-CoA <=> (S)-Hydroxydecanoyl-CoA. (S)-Hydroxydecanoyl-CoA <=> trans-Dec-2-enoyl-CoA + H2O (R04744, EC 4.2.1.17). Catalysed by enoyl-CoA hydratase: H0P51_09075, H0P51_12350, H0P51_22410; 3-hydroxyacyl-CoA dehydrogenase / enoyl-CoA hydratase / 3-hydroxybutyryl-CoA epimerase: H0P51_23960.
15) (S)-Hydroxydecanoyl-CoA <=> 3-Oxodecanoyl-CoA. Reaction R04743. No gene is listed for this step.
16) 3-Oxodecanoyl-CoA <=> Octanoyl-CoA + Acetyl-CoA. Octanoyl-CoA + Acetyl-CoA <=> CoA + 3-Oxodecanoyl-CoA (R03778, EC 2.3.1.16). Catalysed by acetyl-CoA acyltransferase: H0P51_25685, H0P51_25735, H0P51_28040, H0P51_00680, H0P51_00825, H0P51_06515, H0P51_10650, H0P51_13900, H0P51_20635, H0P51_21065, H0P51_21795, H0P51_21970, H0P51_24305, H0P51_27760.
17) Octanoyl-CoA <=> trans-Oct-2-enoyl-CoA. Octanoyl-CoA + FAD <=> trans-Oct-2-enoyl-CoA + FADH2 (R03777, EC 1.3.3.6, 1.3.8.7, 1.3.8.8). Catalysed by acyl-CoA oxidase: H0P51_18255; acyl-CoA dehydrogenase: H0P51_00055, H0P51_00175, H0P51_00595, H0P51_00650, H0P51_00685, H0P51_00910, H0P51_01065, H0P51_01725, H0P51_02040, H0P51_02450, H0P51_02750, H0P51_07175, H0P51_07430, H0P51_09580, H0P51_13765, H0P51_17900, H0P51_23285, H0P51_24310, H0P51_27165; long-chain-acyl-CoA dehydrogenase: H0P51_09585, H0P51_10990.
18) trans-Oct-2-enoyl-CoA <=> (S)-3-Hydroxyoctanoyl-CoA. (S)-3-Hydroxyoctanoyl-CoA <=> trans-Oct-2-enoyl-CoA + H2O (R04746, EC 4.2.1.17). Catalysed by enoyl-CoA hydratase: H0P51_09075, H0P51_12350, H0P51_22410; 3-hydroxyacyl-CoA dehydrogenase / enoyl-CoA hydratase / 3-hydroxybutyryl-CoA epimerase: H0P51_23960.
19) (S)-3-Hydroxyoctanoyl-CoA <=> 3-Oxooctanoyl-CoA. (S)-3-Hydroxyoctanoyl-CoA + NAD+ <=> 3-Oxooctanoyl-CoA + NADH + H+ (R04745, EC 1.1.1.35). Catalysed by 3-hydroxyacyl-CoA dehydrogenase / enoyl-CoA hydratase / 3-hydroxybutyryl-CoA epimerase: H0P51_23960.
20) 3-Oxooctanoyl-CoA <=> Hexanoyl-CoA + Acetyl-CoA. Hexanoyl-CoA + Acetyl-CoA <=> CoA + 3-Oxooctanoyl-CoA (R04747, EC 2.3.1.16). Catalysed by acetyl-CoA acyltransferase: H0P51_25685, H0P51_25735, H0P51_28040, H0P51_00680, H0P51_00825, H0P51_06515, H0P51_10650, H0P51_13900, H0P51_20635, H0P51_21065, H0P51_21795, H0P51_21970, H0P51_24305, H0P51_27760.
21) Hexanoyl-CoA <=> trans-Hex-2-enoyl-CoA. Hexanoyl-CoA + FAD <=> trans-Hex-2-enoyl-CoA + FADH2 (R04751, EC 1.3.3.6, 1.3.8.1, 1.3.8.7, 1.3.8.8). Catalysed by acyl-CoA oxidase: H0P51_18255; butyryl-CoA dehydrogenase: H0P51_00610; acyl-CoA dehydrogenase: H0P51_00055, H0P51_00175, H0P51_00595, H0P51_00650, H0P51_00685, H0P51_00910, H0P51_01065, H0P51_01725, H0P51_02040, H0P51_02450, H0P51_02750, H0P51_07175, H0P51_07430, H0P51_09580, H0P51_13765, H0P51_17900, H0P51_23285, H0P51_24310, H0P51_27165; long-chain-acyl-CoA dehydrogenase: H0P51_09585, H0P51_10990.
22) trans-Hex-2-enoyl-CoA <=> (S)-Hydroxyhexanoyl-CoA. (S)-Hydroxyhexanoyl-CoA <=> trans-Hex-2-enoyl-CoA + H2O (R04749, EC 4.2.1.17). Catalysed by enoyl-CoA hydratase: H0P51_09075, H0P51_12350, H0P51_22410; 3-hydroxyacyl-CoA dehydrogenase / enoyl-CoA hydratase / 3-hydroxybutyryl-CoA epimerase: H0P51_23960.
23) (S)-Hydroxyhexanoyl-CoA <=> 3-Oxohexanoyl-CoA. (S)-Hydroxyhexanoyl-CoA + NAD+ <=> 3-Oxohexanoyl-CoA + NADH + H+ (R04748, EC 1.1.1.35). Catalysed by 3-hydroxyacyl-CoA dehydrogenase / enoyl-CoA hydratase / 3-hydroxybutyryl-CoA epimerase: H0P51_23960.
24) 3-Oxohexanoyl-CoA <=> Butanoyl-CoA + Acetyl-CoA. Acetyl-CoA + Butanoyl-CoA <=> CoA + 3-Oxohexanoyl-CoA (R01177, EC 2.3.1.16, 2.3.1.9). Catalysed by acetyl-CoA C-acetyltransferase: H0P51_02865, H0P51_04705, H0P51_07215, H0P51_09560, H0P51_13600, H0P51_14855, H0P51_20030, H0P51_20180, H0P51_20315, H0P51_22390, H0P51_23365, H0P51_23665, H0P51_23965, H0P51_25525, H0P51_25685, H0P51_25735, H0P51_28040; acetyl-CoA acyltransferase: H0P51_25685, H0P51_25735, H0P51_28040, H0P51_00680, H0P51_00825, H0P51_06515, H0P51_10650, H0P51_13900, H0P51_20635, H0P51_21065, H0P51_21795, H0P51_21970, H0P51_24305, H0P51_27760.
25) Butanoyl-CoA <=> Crotonoyl-CoA. Butanoyl-CoA + FAD <=> FADH2 + Crotonoyl-CoA (R01175, EC 1.3.3.6, 1.3.8.1, 1.3.8.7). Catalysed by acyl-CoA oxidase: H0P51_18255; butyryl-CoA dehydrogenase: H0P51_00610; acyl-CoA dehydrogenase: H0P51_00055, H0P51_00175, H0P51_00595, H0P51_00650, H0P51_00685, H0P51_00910, H0P51_01065, H0P51_01725, H0P51_02040, H0P51_02450, H0P51_02750, H0P51_07175, H0P51_07430, H0P51_09580, H0P51_13765, H0P51_17900, H0P51_23285, H0P51_24310, H0P51_27165.
26) Crotonoyl-CoA <=> (S)-3-Hydroxybutanoyl-CoA. (S)-3-Hydroxybutanoyl-CoA <=> Crotonoyl-CoA + H2O (R03026, EC 4.2.1.150, 4.2.1.17). Catalysed by enoyl-CoA hydratase: H0P51_09075, H0P51_12350, H0P51_22410; short-chain-enoyl-CoA hydratase: H0P51_25245; 3-hydroxyacyl-CoA dehydrogenase / enoyl-CoA hydratase / 3-hydroxybutyryl-CoA epimerase: H0P51_23960.
27) (S)-3-Hydroxybutanoyl-CoA <=> Acetoacetyl-CoA. (S)-3-Hydroxybutanoyl-CoA + NAD+ <=> Acetoacetyl-CoA + NADH + H+ (R01975, EC 1.1.1.35). Catalysed by 3-hydroxyacyl-CoA dehydrogenase / enoyl-CoA hydratase / 3-hydroxybutyryl-CoA epimerase: H0P51_23960.
28) Acetoacetyl-CoA <=> Acetyl-CoA. 2 Acetyl-CoA <=> CoA + Acetoacetyl-CoA (R00238, EC 2.3.1.16, 2.3.1.9). Catalysed by acetyl-CoA C-acetyltransferase: H0P51_02865, H0P51_04705, H0P51_07215, H0P51_09560, H0P51_13600, H0P51_14855, H0P51_20030, H0P51_20180, H0P51_20315, H0P51_22390, H0P51_23365, H0P51_23665, H0P51_23965, H0P51_25525, H0P51_25685, H0P51_25735, H0P51_28040; acetyl-CoA acyltransferase: H0P51_25685, H0P51_25735, H0P51_28040, H0P51_00680, H0P51_00825, H0P51_06515, H0P51_10650, H0P51_13900, H0P51_20635, H0P51_21065, H0P51_21795, H0P51_21970, H0P51_24305, H0P51_27760.

[Reaction sequence 3]
1) Acetyl-CoA <=> Malonyl-CoA. ATP + Acetyl-CoA + HCO3- <=> ADP + Orthophosphate + Malonyl-CoA (R00742, EC 6.4.1.2). Catalysed by acetyl-CoA carboxylase biotin carboxyl carrier protein: H0P51_06650; acetyl-CoA/propionyl-CoA/long-chain acyl-CoA carboxylase, biotin carboxylase, biotin carboxyl carrier protein: H0P51_06180; acetyl-CoA/propionyl-CoA carboxylase carboxyl transferase subunit: H0P51_17370.
2) Malonyl-CoA + Acyl-carrier protein <=> Malonyl-[acyl-carrier protein]. Malonyl-CoA + Acyl-carrier protein <=> CoA + Malonyl-[acyl-carrier protein] (R01626, EC 2.3.1.39, 2.3.1.-). Catalysed by [acyl-carrier-protein] S-malonyltransferase: H0P51_04915, H0P51_17350; fatty acid synthase, bacteria type: H0P51_19580.
3) Long-chain acyl-CoA + Malonyl-[acyl-carrier protein] => Long-chain 3-oxoacyl-[acyl-carrier protein]. Long-chain acyl-CoA + Malonyl-[acyl-carrier protein] <=> Long-chain 3-oxoacyl-[acyl-carrier protein] + CoA + CO2 (R13257, EC 2.3.1.301). Catalysed by mycobacterial beta-ketoacyl-[acyl-carrier protein] synthase III: H0P51_04385.
4) From the product of step 2: Long-chain acyl-[acyl-carrier protein] + Malonyl-[acyl-carrier protein] => Long-chain 3-oxoacyl-[acyl-carrier protein]. Long-chain acyl-[acyl-carrier protein] + Malonyl-[acyl-carrier protein] <=> Long-chain 3-oxoacyl-[acyl-carrier protein] + CO2 + Acyl-carrier protein (R13258, EC 2.3.1.293). Catalysed by meromycolic acid 3-oxoacyl-[acyl-carrier protein] synthase I: H0P51_17360.
5) Long-chain 3-oxoacyl-[acyl-carrier protein] => Long-chain (3R)-3-hydroxyacyl-[acyl-carrier protein]. Long-chain (3R)-3-hydroxyacyl-[acyl-carrier protein] + NADP+ <=> Long-chain 3-oxoacyl-[acyl-carrier protein] + NADPH + H+ (R13259, EC 1.1.1.-). Catalysed by meromycolic acid 3-oxoacyl-[acyl-carrier protein] reductase: H0P51_12405.
6) Long-chain (3R)-3-hydroxyacyl-[acyl-carrier protein] => Long-chain trans-2-enoyl-[acyl-carrier protein]. Long-chain (3R)-3-hydroxyacyl-[acyl-carrier protein] <=> Long-chain trans-2-enoyl-[acyl-carrier protein] + H2O (R13260, EC 4.2.1.-). Catalysed by meromycolic acid (3R)-3-hydroxyacyl-[acyl-carrier protein] dehydratase HadA: hadA (H0P51_04825); meromycolic acid (3R)-3-hydroxyacyl-[acyl-carrier protein] dehydratase HadB: hadB (H0P51_04830); meromycolic acid (3R)-3-hydroxyacyl-[acyl-carrier protein] dehydratase HadAB: H0P51_00485.
7) Long-chain trans-2-enoyl-[acyl-carrier protein] => Long-chain acyl-[acyl-carrier protein]. Long-chain acyl-[acyl-carrier protein] + NAD+ <=> Long-chain trans-2-enoyl-[acyl-carrier protein] + NADH + H+ (R13261, EC 1.3.1.118). Catalysed by meromycolic acid enoyl-[acyl-carrier protein] reductase: fabI (H0P51_12410).
8) From the product of step 2: Very-long-chain acyl-[acyl-carrier protein] + Malonyl-[acyl-carrier protein] => Very-long-chain 3-oxoacyl-[acyl-carrier protein]. Very-long-chain acyl-[acyl-carrier protein] + Malonyl-[acyl-carrier protein] <=> Very-long-chain 3-oxoacyl-[acyl-carrier protein] + CO2 + Acyl-carrier protein (R13262, EC 2.3.1.293). Catalysed by meromycolic acid 3-oxoacyl-[acyl-carrier protein] synthase I: H0P51_17360.
9) Very-long-chain 3-oxoacyl-[acyl-carrier protein] => Very-long-chain (3R)-3-hydroxyacyl-[acyl-carrier protein]. Very-long-chain (3R)-3-hydroxyacyl-[acyl-carrier protein] + NADP+ <=> Very-long-chain 3-oxoacyl-[acyl-carrier protein] + NADPH + H+ (R13263, EC 1.1.1.-). Catalysed by meromycolic acid 3-oxoacyl-[acyl-carrier protein] reductase: H0P51_12405.
10) Very-long-chain (3R)-3-hydroxyacyl-[acyl-carrier protein] => Very-long-chain trans-2-enoyl-[acyl-carrier protein]. Very-long-chain (3R)-3-hydroxyacyl-[acyl-carrier protein] <=> Very-long-chain trans-2-enoyl-[acyl-carrier protein] + H2O (R13264, EC 4.2.1.-). Catalysed by meromycolic acid (3R)-3-hydroxyacyl-[acyl-carrier protein] dehydratase HadA: hadA; meromycolic acid (3R)-3-hydroxyacyl-[acyl-carrier protein] dehydratase HadB: hadB; meromycolic acid (3R)-3-hydroxyacyl-[acyl-carrier protein] dehydratase HadAB: H0P51_00485.
11) Very-long-chain trans-2-enoyl-[acyl-carrier protein] => Very-long-chain acyl-[acyl-carrier protein]. Very-long-chain acyl-[acyl-carrier protein] + NAD+ <=> Very-long-chain trans-2-enoyl-[acyl-carrier protein] + NADH + H+ (R13265, EC 1.3.1.118). Catalysed by meromycolic acid enoyl-[acyl-carrier protein] reductase: fabI.
12) From the product of step 2: Ultra-long-chain mono-unsaturated acyl-[acyl-carrier protein] + Malonyl-[acyl-carrier protein] <=> Ultra-long-chain mono-unsaturated 3-oxo-fatty acyl-[acyl-carrier protein]. Ultra-long-chain mono-unsaturated acyl-[acyl-carrier protein] + Malonyl-[acyl-carrier protein] <=> Ultra-long-chain mono-unsaturated 3-oxo-fatty acyl-[acyl-carrier protein] + CO2 + Acyl-carrier protein (R13266, EC 2.3.1.293). Catalysed by meromycolic acid 3-oxoacyl-[acyl-carrier protein] synthase I: H0P51_17360.
13) Ultra-long-chain mono-unsaturated 3-oxo-fatty acyl-[acyl-carrier protein] <=> Ultra-long-chain mono-unsaturated (3R)-3-hydroxyacyl-[acyl-carrier protein]. Ultra-long-chain mono-unsaturated (3R)-3-hydroxyacyl-[acyl-carrier protein] + NADP+ <=> Ultra-long-chain mono-unsaturated 3-oxo-fatty acyl-[acyl-carrier protein] + NADPH + H+ (R13267, EC 1.1.1.-). Catalysed by meromycolic acid 3-oxoacyl-[acyl-carrier protein] reductase: H0P51_12405.
14) Ultra-long-chain mono-unsaturated (3R)-3-hydroxyacyl-[acyl-carrier protein] <=> Ultra-long-chain mono-unsaturated trans-2-enoyl-[acyl-carrier protein]. Ultra-long-chain mono-unsaturated (3R)-3-hydroxyacyl-[acyl-carrier protein] <=> Ultra-long-chain mono-unsaturated trans-2-enoyl-[acyl-carrier protein] + H2O (R13268, EC 4.2.1.-). Catalysed by meromycolic acid (3R)-3-hydroxyacyl-[acyl-carrier protein] dehydratase HadA: hadA; meromycolic acid (3R)-3-hydroxyacyl-[acyl-carrier protein] dehydratase HadB: hadB; meromycolic acid (3R)-3-hydroxyacyl-[acyl-carrier protein] dehydratase HadAB: H0P51_00485.
15) Ultra-long-chain mono-unsaturated trans-2-enoyl-[acyl-carrier protein] <=> Ultra-long-chain mono-unsaturated acyl-[acyl-carrier protein]. Ultra-long-chain mono-unsaturated acyl-[acyl-carrier protein] + NAD+ <=> Ultra-long-chain mono-unsaturated trans-2-enoyl-[acyl-carrier protein] + NADH + H+ (R13269, EC 1.3.1.118). Catalysed by meromycolic acid enoyl-[acyl-carrier protein] reductase: fabI.
16) From the product of step 2: Ultra-long-chain di-unsaturated acyl-[acyl-carrier protein] + Malonyl-[acyl-carrier protein] <=> Ultra-long-chain di-unsaturated 3-oxo-fatty acyl-[acyl-carrier protein]. Ultra-long-chain di-unsaturated acyl-[acyl-carrier protein] + Malonyl-[acyl-carrier protein] <=> Ultra-long-chain di-unsaturated 3-oxo-fatty acyl-[acyl-carrier protein] + CO2 + Acyl-carrier protein (R13270, EC 2.3.1.294). Catalysed by meromycolic acid 3-oxoacyl-[acyl-carrier protein] synthase II: H0P51_17365, H0P51_25650.
17) Ultra-long-chain di-unsaturated 3-oxo-fatty acyl-[acyl-carrier protein] <=> Ultra-long-chain di-unsaturated (3R)-3-hydroxyacyl-[acyl-carrier protein]. Ultra-long-chain di-unsaturated (3R)-3-hydroxyacyl-[acyl-carrier protein] + NADP+ <=> Ultra-long-chain di-unsaturated 3-oxo-fatty acyl-[acyl-carrier protein] + NADPH + H+ (R13271, EC 1.1.1.-). Catalysed by meromycolic acid 3-oxoacyl-[acyl-carrier protein] reductase: H0P51_12405.
18) Ultra-long-chain di-unsaturated (3R)-3-hydroxyacyl-[acyl-carrier protein] <=> Ultra-long-chain di-unsaturated trans-2-enoyl-[acyl-carrier protein]. Ultra-long-chain di-unsaturated (3R)-3-hydroxyacyl-[acyl-carrier protein] <=> Ultra-long-chain di-unsaturated trans-2-enoyl-[acyl-carrier protein] + H2O (R13272, EC 4.2.1.-). Catalysed by meromycolic acid (3R)-3-hydroxyacyl-[acyl-carrier protein] dehydratase HadB: hadB; meromycolic acid (3R)-3-hydroxyacyl-[acyl-carrier protein] dehydratase HadC: hadC (H0P51_04835); meromycolic acid (3R)-3-hydroxyacyl-[acyl-carrier protein] dehydratase HadD: H0P51_04240.
19) Ultra-long-chain di-unsaturated trans-2-enoyl-[acyl-carrier protein] <=> Ultra-long-chain di-unsaturated acyl-[acyl-carrier protein]. Ultra-long-chain di-unsaturated acyl-[acyl-carrier protein] + NAD+ <=> Ultra-long-chain di-unsaturated trans-2-enoyl-[acyl-carrier protein] + NADH + H+ (R13273, EC 1.3.1.118). Catalysed by meromycolic acid enoyl-[acyl-carrier protein] reductase: fabI.

[Reaction sequence 4]
1) Acetyl-CoA + Oxaloacetate <=> Citrate. Citrate + CoA <=> Acetyl-CoA + H2O + Oxaloacetate (R00351, EC 2.3.3.1, 2.3.3.5). Catalysed by citrate synthase: H0P51_23770, H0P51_23795; 2-methylcitrate synthase: H0P51_22085.
2) Citrate <=> Isocitrate. Citrate <=> cis-Aconitate + H2O (R01325, EC 4.2.1.3). Catalysed by aconitate hydratase A / 2-methylisocitrate dehydratase: acnA (H0P51_12370). Then: Isocitrate <=> cis-Aconitate + H2O (R01900, EC 4.2.1.3). Catalysed by aconitate hydratase A / 2-methylisocitrate dehydratase: acnA. Alternatively: Citrate <=> Isocitrate (R01324, EC 4.2.1.3). Catalysed by aconitate hydratase A / 2-methylisocitrate dehydratase: acnA.
3) Isocitrate <=> 2-Oxoglutarate. Isocitrate + NADP+ <=> Oxalosuccinate + NADPH + H+ (R01899, EC 1.1.1.42). Catalysed by isocitrate dehydrogenase: H0P51_01150. Then: Oxalosuccinate <=> 2-Oxoglutarate + CO2 (R00268, EC 1.1.1.42). Catalysed by isocitrate dehydrogenase: H0P51_01150. Alternatively: Isocitrate + NADP+ <=> 2-Oxoglutarate + CO2 + NADPH + H+ (R00267, EC 1.1.1.42). Catalysed by isocitrate dehydrogenase: H0P51_01150.

This pathway is Metabolic pathways - Mycobacterium vicinigordonae.
KEGG pathway mgor01100
Class: Pathway map
